# Quorum sensing - Listeria monocytogenes L99 (serotype 4a)
KEGG pathway lml02024
Organism: Listeria monocytogenes L99 (serotype 4a) (Prokaryotes > Bacteria > Bacilli > Listeria)
Derived from the reference map by orthology, which does not show that the pathway is active here.
Class: Cellular Processes > Cellular community - prokaryotes

## Interactions and regulation (reference wiring, genes placed by orthology)
  agrC activates agrA by phosphorylation.
  agrA induces expression of agrA, agrC and agrB.
  luxS is linked to R-THMF (relation type not given).
  agrB is linked to agrC via GBAP.

## Genes
  luxS (lmo4a_1342): S-ribosylhomocysteinase (autoinducer-2 production protein) [K07173; EC 4.4.1.21]
  hfq (lmo4a_1351): host factor-1 protein [K03666]
  trpE (lmo4a_1693): anthranilate synthase component I [K01657; EC 4.1.3.27]
  trpG (lmo4a_1692): anthranilate synthase, glutamine amidotransferase component [K01658; EC 4.1.3.27]
  kdpE (lmo4a_2740): DNA-binding response regulator [K07667]
  gadG (lmo4a_2362): glutamate decarboxylase beta [K01580; EC 4.1.1.15]
  gadB (lmo4a_2435): glutamate decarboxylase beta [K01580; EC 4.1.1.15]
  gadC (lmo4a_2361): glutamate/gamma-aminobutyrate antiporter [K20265]
  lmo4a_1192: membrane protein, putative [K09936]
  lmo4a_1193: membrane protein, putative [K09936]
  agrB (lmo4a_0041): accessory gene regulator protein B [K07813]
  agrC (lmo4a_0043): accessory gene regulator protein C [K07706; EC 2.7.13.3]
  agrA (lmo4a_0044): accessory gene regulator protein A [K07707]
  hly (lmo4a_0218): listeriolysin O [K11031]
  oppA (lmo4a_2257): oligopeptide ABC transporter, oligopeptide-binding protein [K15580]
  oppB (lmo4a_2256): oligopeptide ABC transporter, permease protein [K15581]
  oppC (lmo4a_2255): oligopeptide ABC transporter, permease protein [K15582]
  oppD (lmo4a_2254): oligopeptide ABC transporter, ATP-binding protein [K15583]
  oppF (lmo4a_2253): oligopeptide ABC transporter, ATP-binding protein [K10823]
  lmo4a_0160: oligopeptide ABC transporter, oligopeptide-binding protein [K02035]
  lmo4a_0172: bacterial extracellular solute-binding protein, family 5 [K02035]
  lmo4a_2571: bacterial extracellular solute-binding protein, family 5 [K02035]
  lmo4a_0161: oligopeptide ABC transporter, permease protein [K02033]
  lmo4a_0162: oligopeptide ABC transporter, permease protein [K02034]
  lmo4a_0290: oligopeptide transport system permease protein [K02034]
  lacD (lmo4a_0554): tagatose 1,6-diphosphate aldolase, putative [K01635; EC 4.1.2.40]
  oxaA2 (lmo4a_1436): inner membrane protein oxaA2 precursor [K03217]
  oxaA1 (lmo4a_2920): membrane protein oxaA 1 precursor [K03217]
  comK (lmo4a_2330): competence transcription regulator [K02250]
  secDF (lmo4a_1583): protein-export membrane protein SecDF [K12257]
  secE (lmo4a_0261): preprotein translocase, SecE subunit [K03073]
  secG (lmo4a_2454): preprotein translocase, SecG subunit [K03075]
  secY (lmo4a_2676): preprotein translocase, SecY subunit [K03076]
  yajC (lmo4a_1585): preprotein translocase subunit [K03210]
  secA2 (lmo4a_0598): preprotein translocase, SecA subunit [K03070; EC 7.4.2.8]
  secA (lmo4a_2512): preprotein translocase, SecA subunit [K03070; EC 7.4.2.8]
  ftsY (lmo4a_1860): cell division ABC transporter, substrate-binding protein [K03110]
  ffh (lmo4a_1858): signal recognition particle protein [K03106; EC 3.6.5.4]
  degU (lmo4a_2517): DNA-binding response regulator [K07692]
  plcB (lmo4a_0221): phosphatidylcholine-specific phospholipase C [K01114; EC 3.1.4.3]
